# Cardiolipin Biosynthesis CL(14:0/22:0/14:0/22:0) (SMP0008460, PW009318)

Organism: Saccharomyces cerevisiae
Category: Metabolic

## Reactions
1. Hydrogen Ion + Glycerone phosphate + NADPH => NADP + Glycerol 3-phosphate
2. (2E)-Hexadecenoyl-CoA + Glycerol 3-phosphate => Coenzyme A + 1-palmitoylglycerol 3-phosphate; catalyst: Glycerol-3-phosphate O-acyltransferase (GPT2, SCT1)
3. Palmityl-CoA + 1-palmitoylglycerol 3-phosphate => Coenzyme A + PA(16:0/16:0); catalyst: oleoyl-CoA: lysophosphatidate acyltransferase (LOA1, ALE1, TGL4, SLC1, TGL5)
4. Transport: PA(16:0/16:0) [Mitochondrial Outer Membrane] => PA(16:0/16:0) [Inner Membrane]; transporter: Ups1/Mdm35p heterodimer (UPS1, MDM35)
5. Transport: PA(16:0/16:0) [Endoplasmic Reticulum] => PA(16:0/16:0) [Mitochondrial Outer Membrane]; transporter: ERMES COMPLEX (MMM1, MDM12, MDM10, MDM34)
6. Cytidine triphosphate + Hydrogen Ion + PA(16:0/16:0) => CDP-DG(14:0/22:0) + Pyrophosphate; catalyst: Phosphatidate cytidylyltransferase (CDS1, TAM41); EC 2.7.7.41
7. CDP-DG(14:0/22:0) + Glycerol 3-phosphate => Cytidine monophosphate + PGP(14:0/22:0) + Hydrogen Ion; catalyst: CDP-diacylglycerol--glycerol-3-phosphate 3-phosphatidyltransferase (PGS1); EC 2.7.8.5
8. Water + PGP(14:0/22:0) => PG(14:0/22:0) + Phosphate; catalyst: Phosphatidylglycerophosphatase GEP4, mitochondrial (GEP4); EC 3.1.3.27
9. CDP-DG(14:0/22:0) + PG(14:0/22:0) => Cytidine monophosphate + CL(14:0/22:0/14:0/22:0) + Hydrogen Ion; catalyst: Cardiolipin synthase (CMP-forming) (CRD1); EC 2.7.8.41
10. CL(14:0/22:0/14:0/22:0) => CL(14:0/22:0/14:0/22:0) (the change is not specified)
11. CL(14:0/22:0/14:0/22:0) => 1-MLCL(0:0/16:0/16:0/16:0); catalyst: lipase Cldp1 (CENPK1137D_3078)
12. 1-MLCL(0:0/16:0/16:0/16:0) => 2-MLCL(16:0/16:0/16:0/0:0)
13. 2-MLCL(16:0/16:0/16:0/0:0) => 2-MLCL(16:0/16:0/16:0/0:0) (the change is not specified)
14. 2-MLCL(16:0/16:0/16:0/0:0) => CL(14:0/22:0/14:0/22:0); catalyst: transacylase Taz1p (CENPK1137D_1833)

## Proteins
Glycerol-3-phosphate O-acyltransferase 2 (GPT2, P36148); Glycerol-3-phosphate O-acyltransferase 1 (SCT1, P32784); acyl-CoA:lyso-phospholipid acyltransferase (ALE1, Q08548); Probable 1-acyl-sn-glycerol-3-phosphate acyltransferase (SLC1, P33333); Lipase 4 (TGL4, P36165); Lysophosphatidic acid:oleoyl-CoA acyltransferase 1 (LOA1, Q06508); Lipase 5 (TGL5, Q12043); CDP-diacylglycerol--glycerol-3-phosphate 3-phosphatidyltransferase (PGS1, P25578); Phosphatidate cytidylyltransferase, mitochondrial (TAM41, P53230); Phosphatidylglycerophosphatase GEP4, mitochondrial (GEP4, P38812); Protein UPS1, mitochondrial (UPS1, Q05776); Mitochondrial distribution and morphology protein 34 (MDM34, P53083); Phosphatidate cytidylyltransferase (CDS1, P38221); Mitochondrial distribution and morphology protein 35 (MDM35, O60200); Maintenance of mitochondrial morphology protein 1 (MMM1, P41800); Mitochondrial distribution and morphology protein 10 (MDM10, P18409); Mitochondrial distribution and morphology protein 12 (MDM12, Q92328); Cardiolipin synthase (CMP-forming) (CRD1, Q07560); lipase Cldp1 (CENPK1137D_3078, N1P9W4); transacylase Taz1p (CENPK1137D_1833, N1NWI7)

## Metabolites
(2E)-Hexadecenoyl-CoA; 1-MLCL(0:0/16:0/16:0/16:0); 1-palmitoylglycerol 3-phosphate; 2-MLCL(16:0/16:0/16:0/0:0); CDP-DG(14:0/22:0); CL(14:0/22:0/14:0/22:0); Coenzyme A; Cytidine monophosphate; Cytidine triphosphate; Glycerol 3-phosphate; Glycerone phosphate; Hydrogen Ion; NADP; NADPH; PA(16:0/16:0); PG(14:0/22:0); PGP(14:0/22:0); Palmityl-CoA; Phosphate; Pyrophosphate; Water

## Description
The biosynthesis of cardiolipin (CL) begins in the endoplasmic reticulum. Glycerone phosphate interacts with an NADPH resulting in the release of NADP and glycerol 3-phosphate. Glycerol 3-phosphate reacts with glycerol-3-phosphate O-acyltransferase resulting in the release of 1-acyl-sn-glycerol 3-phosphate (lysophosphatidic acid or LysoPA). The resulting compound reacts with an acyl-CoA via lysophosphatidate acyltransferase, resulting in the release of a phosphatidic acid (PA or 1,2-diacyl-sn-glycerol 3-phosphate). Phosphatidic acid is transported to the mitochondrial outer membrane. Once in, it gets transported into the mitochondrial inner membrane. The phosphatidic acid reacts with cytidine triphosphate through a phosphatidate cytidyltransferase resulting in the release of a CDP-diacylglycerol (CDP-DG). The resulting compound reacts with a glycerol 3-phosphate through a CDP-diacylglycerol-glycerol-3-phosphate 3-phosphatidyltransferase resulting in the release of cytidine monophosphate and phosphatidylglycerophosphate (PGP). PGP reacts with phosphatidylglycerophosphatase GEP4 resulting in the release of phosphatidylglycerol (PG). PG reacts with a CDP-DG through a cardiolipin synthase resulting in the release of CL and cytidine monophosphate. Cardiolipin remodelling begins with the removal of an acyl chain to form 1-monolysocardiolipin (1-MLCL) via the lipase Cld1p. This is followed by the enzyme Taz1p transferring an acyl chain from a phospholipid (e.g. phosphatidylcholine) to reform cardiolipin.